Metabolic pathways - Pleurocapsa sp. PCC 7327 (part 1 of 7)
KEGG pathway plp01100
Organism: Pleurocapsa sp. PCC 7327 (Prokaryotes > Bacteria > Cyanobacteriota > Pleurocapsa)
Derived from the reference map by orthology, which does not show that the pathway is active here.
Class: Pathway map

## Fatty acid biosynthesis, elongation (module M00083, complete in this genome)
Step 1: Acetyl-[acyl-carrier protein] + Malonyl-[acyl-carrier protein] <=> Acetoacetyl-[acp]. Acetyl-[acyl-carrier protein] + Malonyl-[acyl-carrier protein] <=> Acetoacetyl-[acp] + CO2 + Acyl-carrier protein (R04355, EC 2.3.1.179). Catalysed by 3-oxoacyl-[acyl-carrier-protein] synthase II: Ple7327_1792, Ple7327_2973.
Step 2: Acetoacetyl-[acp] <=> (3R)-3-Hydroxybutanoyl-[acyl-carrier protein]. (3R)-3-Hydroxybutanoyl-[acyl-carrier protein] + NADP+ <=> Acetoacetyl-[acp] + NADPH + H+ (R04533, EC 1.1.1.100). Catalysed by 3-oxoacyl-[acyl-carrier protein] reductase: Ple7327_1065.
Step 3: (3R)-3-Hydroxybutanoyl-[acyl-carrier protein] <=> But-2-enoyl-[acyl-carrier protein]. (3R)-3-Hydroxybutanoyl-[acyl-carrier protein] <=> But-2-enoyl-[acyl-carrier protein] + H2O (R04428, EC 4.2.1.59). Catalysed by 3-hydroxyacyl-[acyl-carrier-protein] dehydratase: Ple7327_1047.
Step 4: But-2-enoyl-[acyl-carrier protein] <=> Butyryl-[acp]. Butyryl-[acp] + NAD+ <=> But-2-enoyl-[acyl-carrier protein] + NADH + H+ (R04429, EC 1.3.1.9). Catalysed by enoyl-[acyl-carrier protein] reductase I: Ple7327_2384. Alternatively: Butyryl-[acp] + NADP+ <=> But-2-enoyl-[acyl-carrier protein] + NADPH + H+ (R04430, EC 1.3.1.10). Catalysed by enoyl-[acyl-carrier protein] reductase I: Ple7327_2384.
Step 5: Butyryl-[acp] + Malonyl-[acyl-carrier protein] <=> 3-Oxohexanoyl-[acp]. Butyryl-[acp] + Malonyl-[acyl-carrier protein] <=> 3-Oxohexanoyl-[acp] + CO2 + Acyl-carrier protein (R04952, EC 2.3.1.179). Catalysed by 3-oxoacyl-[acyl-carrier-protein] synthase II: Ple7327_1792, Ple7327_2973.
Step 6: 3-Oxohexanoyl-[acp] <=> (3R)-3-Hydroxyhexanoyl-[acyl-carrier protein]. (3R)-3-Hydroxyhexanoyl-[acyl-carrier protein] + NADP+ <=> 3-Oxohexanoyl-[acp] + NADPH + H+ (R04953, EC 1.1.1.100). Catalysed by 3-oxoacyl-[acyl-carrier protein] reductase: Ple7327_1065.
Step 7: (3R)-3-Hydroxyhexanoyl-[acyl-carrier protein] <=> trans-Hex-2-enoyl-[acp]. (3R)-3-Hydroxyhexanoyl-[acyl-carrier protein] <=> trans-Hex-2-enoyl-[acp] + H2O (R04954, EC 4.2.1.59). Catalysed by 3-hydroxyacyl-[acyl-carrier-protein] dehydratase: Ple7327_1047.
Step 8: trans-Hex-2-enoyl-[acp] <=> Hexanoyl-[acp]. Hexanoyl-[acp] + NAD+ <=> trans-Hex-2-enoyl-[acp] + NADH + H+ (R04955, EC 1.3.1.9). Catalysed by enoyl-[acyl-carrier protein] reductase I: Ple7327_2384. Alternatively: Hexanoyl-[acp] + NADP+ <=> trans-Hex-2-enoyl-[acp] + NADPH + H+ (R04956, EC 1.3.1.10). Catalysed by enoyl-[acyl-carrier protein] reductase I: Ple7327_2384.
Step 9: Hexanoyl-[acp] + Malonyl-[acyl-carrier protein] <=> 3-Oxooctanoyl-[acp]. Hexanoyl-[acp] + Malonyl-[acyl-carrier protein] <=> 3-Oxooctanoyl-[acp] + CO2 + Acyl-carrier protein (R04957, EC 2.3.1.179). Catalysed by 3-oxoacyl-[acyl-carrier-protein] synthase II: Ple7327_1792, Ple7327_2973.
Step 10: 3-Oxooctanoyl-[acp] <=> (3R)-3-Hydroxyoctanoyl-[acyl-carrier protein]. (3R)-3-Hydroxyoctanoyl-[acyl-carrier protein] + NADP+ <=> 3-Oxooctanoyl-[acp] + NADPH + H+ (R04536, EC 1.1.1.100). Catalysed by 3-oxoacyl-[acyl-carrier protein] reductase: Ple7327_1065.
Step 11: (3R)-3-Hydroxyoctanoyl-[acyl-carrier protein] <=> trans-Oct-2-enoyl-[acp]. (3R)-3-Hydroxyoctanoyl-[acyl-carrier protein] <=> trans-Oct-2-enoyl-[acp] + H2O (R04537, EC 4.2.1.59). Catalysed by 3-hydroxyacyl-[acyl-carrier-protein] dehydratase: Ple7327_1047.
Step 12: trans-Oct-2-enoyl-[acp] <=> Octanoyl-[acp]. Octanoyl-[acp] + NAD+ <=> trans-Oct-2-enoyl-[acp] + NADH + H+ (R04958, EC 1.3.1.9). Catalysed by enoyl-[acyl-carrier protein] reductase I: Ple7327_2384. Alternatively: Octanoyl-[acp] + NADP+ <=> trans-Oct-2-enoyl-[acp] + NADPH + H+ (R04959, EC 1.3.1.10). Catalysed by enoyl-[acyl-carrier protein] reductase I: Ple7327_2384.
Step 13: Octanoyl-[acp] + Malonyl-[acyl-carrier protein] <=> 3-Oxodecanoyl-[acp]. Octanoyl-[acp] + Malonyl-[acyl-carrier protein] <=> 3-Oxodecanoyl-[acp] + CO2 + Acyl-carrier protein (R04960, EC 2.3.1.179). Catalysed by 3-oxoacyl-[acyl-carrier-protein] synthase II: Ple7327_1792, Ple7327_2973.
Step 14: 3-Oxodecanoyl-[acp] <=> (3R)-3-Hydroxydecanoyl-[acyl-carrier protein]. (3R)-3-Hydroxydecanoyl-[acyl-carrier protein] + NADP+ <=> 3-Oxodecanoyl-[acp] + NADPH (R04534, EC 1.1.1.100). Catalysed by 3-oxoacyl-[acyl-carrier protein] reductase: Ple7327_1065.
Step 15: (3R)-3-Hydroxydecanoyl-[acyl-carrier protein] <=> trans-Dec-2-enoyl-[acp]. (3R)-3-Hydroxydecanoyl-[acyl-carrier protein] <=> trans-Dec-2-enoyl-[acp] + H2O (R04535, EC 4.2.1.59). Catalysed by 3-hydroxyacyl-[acyl-carrier-protein] dehydratase: Ple7327_1047.
Step 16: trans-Dec-2-enoyl-[acp] <=> Decanoyl-[acp]. Decanoyl-[acp] + NAD+ <=> trans-Dec-2-enoyl-[acp] + NADH + H+ (R04961, EC 1.3.1.9). Catalysed by enoyl-[acyl-carrier protein] reductase I: Ple7327_2384. Alternatively: Decanoyl-[acp] + NADP+ <=> trans-Dec-2-enoyl-[acp] + NADPH + H+ (R04962, EC 1.3.1.10). Catalysed by enoyl-[acyl-carrier protein] reductase I: Ple7327_2384.
Step 17: Decanoyl-[acp] + Malonyl-[acyl-carrier protein] <=> 3-Oxododecanoyl-[acp]. Decanoyl-[acp] + Malonyl-[acyl-carrier protein] <=> 3-Oxododecanoyl-[acp] + CO2 + Acyl-carrier protein (R04963, EC 2.3.1.179). Catalysed by 3-oxoacyl-[acyl-carrier-protein] synthase II: Ple7327_1792, Ple7327_2973.
Step 18: 3-Oxododecanoyl-[acp] <=> (3R)-3-Hydroxydodecanoyl-[acyl-carrier protein]. (3R)-3-Hydroxydodecanoyl-[acyl-carrier protein] + NADP+ <=> 3-Oxododecanoyl-[acp] + NADPH + H+ (R04964, EC 1.1.1.100). Catalysed by 3-oxoacyl-[acyl-carrier protein] reductase: Ple7327_1065.
Step 19: (3R)-3-Hydroxydodecanoyl-[acyl-carrier protein] <=> trans-Dodec-2-enoyl-[acp]. (3R)-3-Hydroxydodecanoyl-[acyl-carrier protein] <=> trans-Dodec-2-enoyl-[acp] + H2O (R04965, EC 4.2.1.59). Catalysed by 3-hydroxyacyl-[acyl-carrier-protein] dehydratase: Ple7327_1047.
Step 20: trans-Dodec-2-enoyl-[acp] <=> Dodecanoyl-[acyl-carrier protein]. Dodecanoyl-[acyl-carrier protein] + NAD+ <=> trans-Dodec-2-enoyl-[acp] + NADH + H+ (R04724, EC 1.3.1.9). Catalysed by enoyl-[acyl-carrier protein] reductase I: Ple7327_2384. Alternatively: Dodecanoyl-[acyl-carrier protein] + NADP+ <=> trans-Dodec-2-enoyl-[acp] + NADPH + H+ (R04725, EC 1.3.1.10). Catalysed by enoyl-[acyl-carrier protein] reductase I: Ple7327_2384.
Step 21: Dodecanoyl-[acyl-carrier protein] + Malonyl-[acyl-carrier protein] <=> 3-Oxotetradecanoyl-[acp]. Dodecanoyl-[acyl-carrier protein] + Malonyl-[acyl-carrier protein] <=> 3-Oxotetradecanoyl-[acp] + CO2 + Acyl-carrier protein (R04726, EC 2.3.1.179). Catalysed by 3-oxoacyl-[acyl-carrier-protein] synthase II: Ple7327_1792, Ple7327_2973.
Step 22: 3-Oxotetradecanoyl-[acp] <=> (3R)-3-Hydroxytetradecanoyl-[acyl-carrier protein]. (3R)-3-Hydroxytetradecanoyl-[acyl-carrier protein] + NADP+ <=> 3-Oxotetradecanoyl-[acp] + NADPH + H+ (R04566, EC 1.1.1.100). Catalysed by 3-oxoacyl-[acyl-carrier protein] reductase: Ple7327_1065.
Step 23: (3R)-3-Hydroxytetradecanoyl-[acyl-carrier protein] <=> trans-Tetradec-2-enoyl-[acp]. (3R)-3-Hydroxytetradecanoyl-[acyl-carrier protein] <=> trans-Tetradec-2-enoyl-[acp] + H2O (R04568, EC 4.2.1.59). Catalysed by 3-hydroxyacyl-[acyl-carrier-protein] dehydratase: Ple7327_1047.
Step 24: trans-Tetradec-2-enoyl-[acp] <=> Tetradecanoyl-[acp]. Tetradecanoyl-[acp] + NAD+ <=> trans-Tetradec-2-enoyl-[acp] + NADH + H+ (R04966, EC 1.3.1.9). Catalysed by enoyl-[acyl-carrier protein] reductase I: Ple7327_2384. Alternatively: Tetradecanoyl-[acp] + NADP+ <=> trans-Tetradec-2-enoyl-[acp] + NADPH + H+ (R04967, EC 1.3.1.10). Catalysed by enoyl-[acyl-carrier protein] reductase I: Ple7327_2384.
Step 25: Tetradecanoyl-[acp] + Malonyl-[acyl-carrier protein] <=> 3-Oxohexadecanoyl-[acp]. Tetradecanoyl-[acp] + Malonyl-[acyl-carrier protein] <=> 3-Oxohexadecanoyl-[acp] + CO2 + Acyl-carrier protein (R04968, EC 2.3.1.179). Catalysed by 3-oxoacyl-[acyl-carrier-protein] synthase II: Ple7327_1792, Ple7327_2973.
Step 26: 3-Oxohexadecanoyl-[acp] <=> (3R)-3-Hydroxypalmitoyl-[acyl-carrier protein]. (3R)-3-Hydroxypalmitoyl-[acyl-carrier protein] + NADP+ <=> 3-Oxohexadecanoyl-[acp] + NADPH + H+ (R04543, EC 1.1.1.100). Catalysed by 3-oxoacyl-[acyl-carrier protein] reductase: Ple7327_1065.
Step 27: (3R)-3-Hydroxypalmitoyl-[acyl-carrier protein] <=> trans-Hexadec-2-enoyl-[acp]. (3R)-3-Hydroxypalmitoyl-[acyl-carrier protein] <=> trans-Hexadec-2-enoyl-[acp] + H2O (R04544, EC 4.2.1.59). Catalysed by 3-hydroxyacyl-[acyl-carrier-protein] dehydratase: Ple7327_1047.
Step 28: trans-Hexadec-2-enoyl-[acp] <=> Hexadecanoyl-[acp]. Hexadecanoyl-[acp] + NAD+ <=> trans-Hexadec-2-enoyl-[acp] + NADH + H+ (R04969, EC 1.3.1.9). Catalysed by enoyl-[acyl-carrier protein] reductase I: Ple7327_2384. Alternatively: Hexadecanoyl-[acp] + NADP+ <=> trans-Hexadec-2-enoyl-[acp] + NADPH + H+ (R04970, EC 1.3.1.10). Catalysed by enoyl-[acyl-carrier protein] reductase I: Ple7327_2384.

## Reductive pentose phosphate cycle (Calvin cycle) (module M00165, complete in this genome)
Step 1: CO2 + D-Ribulose 1,5-bisphosphate <=> 3-Phospho-D-glycerate. D-Ribulose 1,5-bisphosphate + CO2 + H2O <=> 2 3-Phospho-D-glycerate (R00024, EC 4.1.1.39). Catalysed by ribulose-bisphosphate carboxylase large chain: Ple7327_0312; ribulose-bisphosphate carboxylase small chain: Ple7327_0314.
Step 2: 3-Phospho-D-glycerate <=> 3-Phospho-D-glyceroyl phosphate. ATP + 3-Phospho-D-glycerate <=> ADP + 3-Phospho-D-glyceroyl phosphate (R01512, EC 2.7.2.3). Catalysed by phosphoglycerate kinase: Ple7327_3685.
Step 3: 3-Phospho-D-glyceroyl phosphate <=> D-Glyceraldehyde 3-phosphate. D-Glyceraldehyde 3-phosphate + Orthophosphate + NAD+ <=> 3-Phospho-D-glyceroyl phosphate + NADH + H+ (R01061, EC 1.2.1.12, 1.2.1.59). Catalysed by glyceraldehyde 3-phosphate dehydrogenase (phosphorylating): Ple7327_4269; glyceraldehyde-3-phosphate dehydrogenase (NAD(P)+) (phosphorylating): Ple7327_4413. Alternatively: D-Glyceraldehyde 3-phosphate + Orthophosphate + NADP+ <=> 3-Phospho-D-glyceroyl phosphate + NADPH + H+ (R01063, EC 1.2.1.59). Catalysed by glyceraldehyde-3-phosphate dehydrogenase (NAD(P)+) (phosphorylating): Ple7327_4413.
Step 4: D-Glyceraldehyde 3-phosphate <=> Glycerone phosphate (R01015, EC 5.3.1.1). Catalysed by triosephosphate isomerase (TIM): Ple7327_1291.
Step 5: D-Glyceraldehyde 3-phosphate + Glycerone phosphate <=> D-Fructose 1,6-bisphosphate. D-Fructose 1,6-bisphosphate <=> Glycerone phosphate + D-Glyceraldehyde 3-phosphate (R01068, EC 4.1.2.13). Catalysed by fructose-bisphosphate aldolase, class II: Ple7327_4635; fructose-bisphosphate aldolase, class I: Ple7327_1246.
Step 6: D-Fructose 1,6-bisphosphate <=> D-Fructose 6-phosphate. D-Fructose 1,6-bisphosphate + H2O <=> D-Fructose 6-phosphate + Orthophosphate (R00762, EC 3.1.3.11). Catalysed by fructose-1,6-bisphosphatase I: Ple7327_4168; fructose-1,6-bisphosphatase II / sedoheptulose-1,7-bisphosphatase: Ple7327_2387.
Step 7: D-Fructose 6-phosphate + D-Glyceraldehyde 3-phosphate <=> D-Erythrose 4-phosphate + D-Xylulose 5-phosphate (R01067, EC 2.2.1.1). Catalysed by transketolase: Ple7327_2974.
Step 8: D-Erythrose 4-phosphate + Glycerone phosphate <=> Sedoheptulose 1,7-bisphosphate. Sedoheptulose 1,7-bisphosphate <=> Glycerone phosphate + D-Erythrose 4-phosphate (R01829, EC 4.1.2.13). Catalysed by fructose-bisphosphate aldolase, class II: Ple7327_4635; fructose-bisphosphate aldolase, class I: Ple7327_1246.
Step 9: From the product of step 7: D-Erythrose 4-phosphate + D-Fructose 6-phosphate <=> Sedoheptulose 7-phosphate + D-Glyceraldehyde 3-phosphate. Sedoheptulose 7-phosphate + D-Glyceraldehyde 3-phosphate <=> D-Erythrose 4-phosphate + D-Fructose 6-phosphate (R08575, EC 2.2.1.2). Catalysed by transaldolase: Ple7327_3864, Ple7327_4169.
Step 10: From the product of step 8: Sedoheptulose 1,7-bisphosphate <=> Sedoheptulose 7-phosphate. Sedoheptulose 1,7-bisphosphate + H2O <=> Sedoheptulose 7-phosphate + Orthophosphate (R01845, EC 3.1.3.11, 3.1.3.37). Catalysed by fructose-1,6-bisphosphatase II / sedoheptulose-1,7-bisphosphatase: Ple7327_2387.
Step 11: Sedoheptulose 7-phosphate + D-Glyceraldehyde 3-phosphate <=> D-Ribose 5-phosphate + D-Xylulose 5-phosphate (R01641, EC 2.2.1.1). Catalysed by transketolase: Ple7327_2974.
Step 12: D-Ribose 5-phosphate <=> D-Ribulose 5-phosphate (R01056, EC 5.3.1.6). Catalysed by ribose 5-phosphate isomerase A: Ple7327_2459.
Step 13: From the product of step 11: D-Xylulose 5-phosphate <=> D-Ribulose 5-phosphate. D-Ribulose 5-phosphate <=> D-Xylulose 5-phosphate (R01529, EC 5.1.3.1). Catalysed by ribulose-phosphate 3-epimerase: Ple7327_3084.
Step 14: D-Ribulose 5-phosphate <=> D-Ribulose 1,5-bisphosphate. ATP + D-Ribulose 5-phosphate <=> ADP + D-Ribulose 1,5-bisphosphate (R01523, EC 2.7.1.19). Catalysed by phosphoribulokinase: Ple7327_4120.

## Tocopherol/tocotorienol biosynthesis, homogentisate + phytyl/geranylgeranyl-PP => tocopherol/tocotorienol (module M00112, complete in this genome)
Step 1: Phytyl diphosphate + Homogentisate <=> 2-Methyl-6-phytylquinol. Phytyl diphosphate + Homogentisate <=> 2-Methyl-6-phytylquinol + Diphosphate + CO2 (R07500, EC 2.5.1.115). Catalysed by homogentisate phytyltransferase / homogentisate geranylgeranyltransferase: Ple7327_1939.
Step 2: 2-Methyl-6-phytylquinol <=> 2,3-Dimethyl-5-phytylquinol. 2-Methyl-6-phytylquinol + S-Adenosyl-L-methionine <=> 2,3-Dimethyl-5-phytylquinol + S-Adenosyl-L-homocysteine (R07501, EC 2.1.1.295). Catalysed by MPBQ/MSBQ methyltransferase: Ple7327_1307.
Step 3: 2,3-Dimethyl-5-phytylquinol <=> gamma-Tocopherol (R07502, EC 5.5.1.24). Catalysed by tocopherol cyclase: Ple7327_0186.
Step 4: gamma-Tocopherol <=> alpha-Tocopherol. S-Adenosyl-L-methionine + gamma-Tocopherol <=> S-Adenosyl-L-homocysteine + alpha-Tocopherol (R07236, EC 2.1.1.95). Catalysed by tocopherol O-methyltransferase: Ple7327_2620.
Step 5: From the product of step 1: 2-Methyl-6-phytylquinol <=> delta-Tocopherol (R07503, EC 5.5.1.24). Catalysed by tocopherol cyclase: Ple7327_0186.
Step 6: delta-Tocopherol <=> beta-Tocopherol. delta-Tocopherol + S-Adenosyl-L-methionine <=> beta-Tocopherol + S-Adenosyl-L-homocysteine (R07504, EC 2.1.1.95). Catalysed by tocopherol O-methyltransferase: Ple7327_2620.
Step 7: From the substrate of step 1: Geranylgeranyl diphosphate + Homogentisate <=> 6-Geranylgeranyl-2-methylbenzene-1,4-diol. Geranylgeranyl diphosphate + Homogentisate <=> Diphosphate + 6-Geranylgeranyl-2-methylbenzene-1,4-diol + CO2 (R10708, EC 2.5.1.116). Catalysed by homogentisate phytyltransferase / homogentisate geranylgeranyltransferase: Ple7327_1939.
Step 8: 6-Geranylgeranyl-2-methylbenzene-1,4-diol <=> 6-Geranylgeranyl-2,3-dimethylbenzene-1,4-diol. S-Adenosyl-L-methionine + 6-Geranylgeranyl-2-methylbenzene-1,4-diol <=> S-Adenosyl-L-homocysteine + 6-Geranylgeranyl-2,3-dimethylbenzene-1,4-diol (R10710, EC 2.1.1.295). Catalysed by MPBQ/MSBQ methyltransferase: Ple7327_1307.
Step 9: 6-Geranylgeranyl-2,3-dimethylbenzene-1,4-diol <=> gamma-Tocotrienol. gamma-Tocotrienol <=> 6-Geranylgeranyl-2,3-dimethylbenzene-1,4-diol (R10624, EC 5.5.1.24). Catalysed by tocopherol cyclase: Ple7327_0186.
Step 10: gamma-Tocotrienol <=> alpha-Tocotrienol. S-Adenosyl-L-methionine + gamma-Tocotrienol <=> S-Adenosyl-L-homocysteine + alpha-Tocotrienol (R10491, EC 2.1.1.95). Catalysed by tocopherol O-methyltransferase: Ple7327_2620.
Step 11: From the product of step 7: 6-Geranylgeranyl-2-methylbenzene-1,4-diol <=> delta-Tocotrienol. delta-Tocotrienol <=> 6-Geranylgeranyl-2-methylbenzene-1,4-diol (R10623, EC 5.5.1.24). Catalysed by tocopherol cyclase: Ple7327_0186.
Step 12: delta-Tocotrienol <=> beta-Tocotrienol. S-Adenosyl-L-methionine + delta-Tocotrienol <=> S-Adenosyl-L-homocysteine + beta-Tocotrienol (R10492, EC 2.1.1.95). Catalysed by tocopherol O-methyltransferase: Ple7327_2620.

## Pentose phosphate pathway (Pentose phosphate cycle) (module M00004, complete in this genome)
Step 1: beta-D-Glucose 6-phosphate <=> D-Glucono-1,5-lactone 6-phosphate. beta-D-Glucose 6-phosphate + NADP+ <=> D-Glucono-1,5-lactone 6-phosphate + NADPH + H+ (R02736, EC 1.1.1.363, 1.1.1.49). Catalysed by glucose-6-phosphate 1-dehydrogenase: Ple7327_4171. Alternatively: beta-D-Glucose 6-phosphate + NAD+ <=> D-Glucono-1,5-lactone 6-phosphate + NADH + H+ (R10907, EC 1.1.1.363). Catalysed by glucose-6-phosphate 1-dehydrogenase: Ple7327_4171.
Step 2: D-Glucono-1,5-lactone 6-phosphate <=> 6-Phospho-D-gluconate. D-Glucono-1,5-lactone 6-phosphate + H2O <=> 6-Phospho-D-gluconate (R02035, EC 3.1.1.31). Catalysed by 6-phosphogluconolactonase: Ple7327_2520.
Step 3: 6-Phospho-D-gluconate <=> D-Ribulose 5-phosphate. 6-Phospho-D-gluconate + NADP+ <=> D-Ribulose 5-phosphate + CO2 + NADPH + H+ (R01528, EC 1.1.1.44). Catalysed by 6-phosphogluconate dehydrogenase: Ple7327_2131. Alternatively: 6-Phospho-D-gluconate + NAD+ <=> D-Ribulose 5-phosphate + CO2 + NADH + H+ (R10221, EC 1.1.1.343). Catalysed by 6-phosphogluconate dehydrogenase: Ple7327_2131.
Step 4: D-Ribulose 5-phosphate <=> D-Xylulose 5-phosphate. Reaction R01529 (Ple7327_3084), as in step 13 of module M00165.
Step 5: From the product of step 3: D-Ribulose 5-phosphate <=> D-Ribose 5-phosphate. Reaction R01056 (Ple7327_2459), as in step 12 of module M00165.
Step 6: D-Ribose 5-phosphate + D-Xylulose 5-phosphate <=> Sedoheptulose 7-phosphate + D-Glyceraldehyde 3-phosphate. Reaction R01641 (Ple7327_2974), as in step 11 of module M00165.
Step 7: Sedoheptulose 7-phosphate + D-Glyceraldehyde 3-phosphate <=> D-Erythrose 4-phosphate + D-Fructose 6-phosphate. Reaction R08575 (Ple7327_3864, Ple7327_4169), as in step 9 of module M00165.
Step 8: D-Erythrose 4-phosphate + D-Xylulose 5-phosphate <=> D-Fructose 6-phosphate + D-Glyceraldehyde 3-phosphate. Reaction R01067 (Ple7327_2974), as in step 7 of module M00165.
Step 9: D-Fructose 6-phosphate <=> alpha-D-Glucose 6-phosphate. alpha-D-Glucose 6-phosphate <=> D-Fructose 6-phosphate (R13199, EC 5.3.1.9). Catalysed by glucose-6-phosphate isomerase: Ple7327_1482.
Step 10: alpha-D-Glucose 6-phosphate <=> beta-D-Glucose 6-phosphate (R02739, EC 5.3.1.9). Catalysed by glucose-6-phosphate isomerase: Ple7327_1482.

## Valine/isoleucine biosynthesis, pyruvate => valine / 2-oxobutanoate => isoleucine (module M00019, complete in this genome)
Step 1: Pyruvate <=> (S)-2-Acetolactate. (S)-2-Acetolactate + CO2 <=> 2 Pyruvate (R00226, EC 2.2.1.6). Catalysed by acetolactate synthase I/II/III large subunit: Ple7327_2233, Ple7327_4243; acetolactate synthase I/III small subunit: Ple7327_4117.
Step 2: (S)-2-Acetolactate <=> 3-Hydroxy-3-methyl-2-oxobutanoic acid (R05071, EC 1.1.1.86). Catalysed by ketol-acid reductoisomerase: Ple7327_4447.
Step 3: 3-Hydroxy-3-methyl-2-oxobutanoic acid => (R)-2,3-Dihydroxy-3-methylbutanoate. (R)-2,3-Dihydroxy-3-methylbutanoate + NADP+ <=> 3-Hydroxy-3-methyl-2-oxobutanoic acid + NADPH + H+ (R04440, EC 1.1.1.86). Catalysed by ketol-acid reductoisomerase: Ple7327_4447.
- Alternative to steps 2-3: (S)-2-Acetolactate => (R)-2,3-Dihydroxy-3-methylbutanoate. (R)-2,3-Dihydroxy-3-methylbutanoate + NADP+ <=> (S)-2-Acetolactate + NADPH + H+ (R04439, EC 1.1.1.86). Catalysed by ketol-acid reductoisomerase: Ple7327_4447.
Step 4: (R)-2,3-Dihydroxy-3-methylbutanoate <=> 3-Methyl-2-oxobutanoic acid. (R)-2,3-Dihydroxy-3-methylbutanoate <=> 3-Methyl-2-oxobutanoic acid + H2O (R04441, EC 4.2.1.9). Catalysed by dihydroxy-acid dehydratase: Ple7327_3872.
Step 5: 3-Methyl-2-oxobutanoic acid <=> L-Valine. L-Valine + 2-Oxoglutarate <=> 3-Methyl-2-oxobutanoic acid + L-Glutamate (R01214, EC 2.6.1.42). Catalysed by branched-chain amino acid aminotransferase: Ple7327_0556.
Step 6: New starting compound: 2-Oxobutanoate <=> (S)-2-Aceto-2-hydroxybutanoate. Pyruvate + 2-Oxobutanoate <=> (S)-2-Aceto-2-hydroxybutanoate + CO2 (R08648, EC 2.2.1.6). Catalysed by acetolactate synthase I/II/III large subunit: Ple7327_2233, Ple7327_4243; acetolactate synthase I/III small subunit: Ple7327_4117.
Step 7: (S)-2-Aceto-2-hydroxybutanoate <=> (R)-3-Hydroxy-3-methyl-2-oxopentanoate (R05069, EC 1.1.1.86). Catalysed by ketol-acid reductoisomerase: Ple7327_4447.
Step 8: (R)-3-Hydroxy-3-methyl-2-oxopentanoate => (R)-2,3-Dihydroxy-3-methylpentanoate. (R)-2,3-Dihydroxy-3-methylpentanoate + NADP+ <=> (R)-3-Hydroxy-3-methyl-2-oxopentanoate + NADPH + H+ (R05068, EC 1.1.1.86). Catalysed by ketol-acid reductoisomerase: Ple7327_4447.
Step 9: (R)-2,3-Dihydroxy-3-methylpentanoate <=> (S)-3-Methyl-2-oxopentanoic acid. (R)-2,3-Dihydroxy-3-methylpentanoate <=> (S)-3-Methyl-2-oxopentanoic acid + H2O (R05070, EC 4.2.1.9). Catalysed by dihydroxy-acid dehydratase: Ple7327_3872.
Step 10: (S)-3-Methyl-2-oxopentanoic acid <=> L-Isoleucine. L-Isoleucine + 2-Oxoglutarate <=> (S)-3-Methyl-2-oxopentanoic acid + L-Glutamate (R02199, EC 2.6.1.42). Catalysed by branched-chain amino acid aminotransferase: Ple7327_0556.

## De novo purine biosynthesis, PRPP + glutamine => IMP (module M00048, complete in this genome)
Step 1: 5-Phospho-alpha-D-ribose 1-diphosphate + L-Glutamine <=> 5-Phosphoribosylamine. 5-Phosphoribosylamine + Diphosphate + L-Glutamate <=> L-Glutamine + 5-Phospho-alpha-D-ribose 1-diphosphate + H2O (R01072, EC 2.4.2.14). Catalysed by amidophosphoribosyltransferase: Ple7327_2072.
Step 2: 5-Phosphoribosylamine <=> 5'-Phosphoribosylglycinamide. ATP + 5-Phosphoribosylamine + Glycine <=> ADP + Orthophosphate + 5'-Phosphoribosylglycinamide (R04144, EC 6.3.4.13). Catalysed by phosphoribosylamine---glycine ligase: Ple7327_0280.
Step 3: 5'-Phosphoribosylglycinamide <=> 5'-Phosphoribosyl-N-formylglycinamide. 10-Formyltetrahydrofolate + 5'-Phosphoribosylglycinamide <=> Tetrahydrofolate + 5'-Phosphoribosyl-N-formylglycinamide (R04325, EC 2.1.2.2). Catalysed by phosphoribosylglycinamide formyltransferase 1: Ple7327_3923.
Step 4: 5'-Phosphoribosyl-N-formylglycinamide <=> 2-(Formamido)-N1-(5'-phosphoribosyl)acetamidine. ATP + 5'-Phosphoribosyl-N-formylglycinamide + L-Glutamine + H2O <=> ADP + Orthophosphate + 2-(Formamido)-N1-(5'-phosphoribosyl)acetamidine + L-Glutamate (R04463, EC 6.3.5.3). Catalysed by phosphoribosylformylglycinamidine synthase subunit PurS: Ple7327_3080; phosphoribosylformylglycinamidine synthase subunit PurQ / glutaminase: Ple7327_3081; phosphoribosylformylglycinamidine synthase subunit PurL: Ple7327_2071.
Step 5: 2-(Formamido)-N1-(5'-phosphoribosyl)acetamidine <=> Aminoimidazole ribotide. ATP + 2-(Formamido)-N1-(5'-phosphoribosyl)acetamidine <=> ADP + Orthophosphate + Aminoimidazole ribotide (R04208, EC 6.3.3.1). Catalysed by phosphoribosylformylglycinamidine cyclo-ligase: Ple7327_2788.
Step 6: Aminoimidazole ribotide <=> 5-Carboxyamino-1-(5-phospho-D-ribosyl)imidazole. ATP + Aminoimidazole ribotide + HCO3- <=> ADP + Orthophosphate + 5-Carboxyamino-1-(5-phospho-D-ribosyl)imidazole (R07404, EC 6.3.4.18). Catalysed by 5-(carboxyamino)imidazole ribonucleotide synthase: Ple7327_1802.
Step 7: 5-Carboxyamino-1-(5-phospho-D-ribosyl)imidazole <=> 1-(5-Phospho-D-ribosyl)-5-amino-4-imidazolecarboxylate (R07405, EC 5.4.99.18). Catalysed by 5-(carboxyamino)imidazole ribonucleotide mutase: Ple7327_0696.
Step 8: 1-(5-Phospho-D-ribosyl)-5-amino-4-imidazolecarboxylate <=> 1-(5'-Phosphoribosyl)-5-amino-4-(N-succinocarboxamide)-imidazole. ATP + 1-(5-Phospho-D-ribosyl)-5-amino-4-imidazolecarboxylate + L-Aspartate <=> ADP + Orthophosphate + 1-(5'-Phosphoribosyl)-5-amino-4-(N-succinocarboxamide)-imidazole (R04591, EC 6.3.2.6). Catalysed by phosphoribosylaminoimidazole-succinocarboxamide synthase: Ple7327_1044.
Step 9: 1-(5'-Phosphoribosyl)-5-amino-4-(N-succinocarboxamide)-imidazole <=> 1-(5'-Phosphoribosyl)-5-amino-4-imidazolecarboxamide. 1-(5'-Phosphoribosyl)-5-amino-4-(N-succinocarboxamide)-imidazole <=> Fumarate + 1-(5'-Phosphoribosyl)-5-amino-4-imidazolecarboxamide (R04559, EC 4.3.2.2). Catalysed by adenylosuccinate lyase: Ple7327_1978.
Step 10: 1-(5'-Phosphoribosyl)-5-amino-4-imidazolecarboxamide <=> 1-(5'-Phosphoribosyl)-5-formamido-4-imidazolecarboxamide. 10-Formyltetrahydrofolate + 1-(5'-Phosphoribosyl)-5-amino-4-imidazolecarboxamide <=> Tetrahydrofolate + 1-(5'-Phosphoribosyl)-5-formamido-4-imidazolecarboxamide (R04560, EC 2.1.2.3). Catalysed by phosphoribosylaminoimidazolecarboxamide formyltransferase / IMP cyclohydrolase: Ple7327_0781.
Step 11: 1-(5'-Phosphoribosyl)-5-formamido-4-imidazolecarboxamide <=> IMP. IMP + H2O <=> 1-(5'-Phosphoribosyl)-5-formamido-4-imidazolecarboxamide (R01127, EC 3.5.4.10). Catalysed by phosphoribosylaminoimidazolecarboxamide formyltransferase / IMP cyclohydrolase: Ple7327_0781.

## Glycolysis (Embden-Meyerhof pathway), glucose => pyruvate (module M00001, complete in this genome)
Step 1: alpha-D-Glucose <=> alpha-D-Glucose 6-phosphate. ATP + alpha-D-Glucose <=> ADP + alpha-D-Glucose 6-phosphate (R01786, EC 2.7.1.2). Catalysed by glucokinase: Ple7327_2450; glucokinase: Ple7327_4670.
Step 2: alpha-D-Glucose 6-phosphate <=> D-Fructose 6-phosphate. Reaction R13199 (Ple7327_1482), as in step 9 of module M00004.
Step 3: D-Fructose 6-phosphate <=> D-Fructose 1,6-bisphosphate. ATP + D-Fructose 6-phosphate <=> ADP + D-Fructose 1,6-bisphosphate (R00756, EC 2.7.1.11). Catalysed by ATP-dependent phosphofructokinase / diphosphate-dependent phosphofructokinase: Ple7327_2010, Ple7327_2069.
Step 4: D-Fructose 1,6-bisphosphate <=> Glycerone phosphate + D-Glyceraldehyde 3-phosphate. Reaction R01068 (Ple7327_4635, Ple7327_1246), as in step 5 of module M00165.
Step 5: Glycerone phosphate <=> D-Glyceraldehyde 3-phosphate. Reaction R01015 (Ple7327_1291), as in step 4 of module M00165.
Step 6: D-Glyceraldehyde 3-phosphate <=> 3-Phospho-D-glyceroyl phosphate. Reaction R01061 (Ple7327_4269, Ple7327_4413), as in step 3 of module M00165. Alternatively: Reaction R01063 (Ple7327_4413), as in step 3 of module M00165.
Step 7: 3-Phospho-D-glyceroyl phosphate <=> 3-Phospho-D-glycerate. Reaction R01512 (Ple7327_3685), as in step 2 of module M00165.
Step 8: 3-Phospho-D-glycerate <=> 2-Phospho-D-glycerate. 2-Phospho-D-glycerate <=> 3-Phospho-D-glycerate (R01518, EC 5.4.2.11, 5.4.2.12). Catalysed by 2,3-bisphosphoglycerate-dependent phosphoglycerate mutase: Ple7327_0179; 2,3-bisphosphoglycerate-independent phosphoglycerate mutase: Ple7327_4026.
Step 9: 2-Phospho-D-glycerate <=> Phosphoenolpyruvate. 2-Phospho-D-glycerate <=> Phosphoenolpyruvate + H2O (R00658, EC 4.2.1.11). Catalysed by enolase 1/2/3: Ple7327_0712.
Step 10: Phosphoenolpyruvate <=> Pyruvate. ATP + Pyruvate <=> ADP + Phosphoenolpyruvate (R00200, EC 2.7.1.40). Catalysed by pyruvate kinase: Ple7327_0178, Ple7327_1458.

## Heme biosynthesis, plants and bacteria, glutamate => heme (module M00121, complete in this genome)
Step 1: L-Glutamate <=> L-Glutamyl-tRNA(Glu). tRNA(Glu) + L-Glutamate + ATP <=> L-Glutamyl-tRNA(Glu) + Diphosphate + AMP (R05578, EC 6.1.1.17). Catalysed by glutamyl-tRNA synthetase: Ple7327_1818.
Step 2: L-Glutamyl-tRNA(Glu) <=> (S)-4-Amino-5-oxopentanoate. L-Glutamyl-tRNA(Glu) + NADPH + H+ <=> (S)-4-Amino-5-oxopentanoate + tRNA(Glu) + NADP+ (R04109, EC 1.2.1.70). Catalysed by glutamyl-tRNA reductase: Ple7327_2388.
Step 3: (S)-4-Amino-5-oxopentanoate <=> 5-Aminolevulinate. 5-Aminolevulinate <=> (S)-4-Amino-5-oxopentanoate (R02272, EC 5.4.3.8). Catalysed by glutamate-1-semialdehyde 2,1-aminomutase: Ple7327_2141.
Step 4: 5-Aminolevulinate <=> Porphobilinogen. 2 5-Aminolevulinate <=> Porphobilinogen + 2 H2O (R00036, EC 4.2.1.24). Catalysed by porphobilinogen synthase: Ple7327_2988, Ple7327_4063.
Step 5: Porphobilinogen <=> Hydroxymethylbilane. 4 Porphobilinogen + H2O <=> Hydroxymethylbilane + 4 Ammonia (R00084, EC 2.5.1.61). Catalysed by hydroxymethylbilane synthase: Ple7327_4350.
Step 6: Hydroxymethylbilane <=> Uroporphyrinogen III. Hydroxymethylbilane <=> Uroporphyrinogen III + H2O (R03165, EC 4.2.1.75). Catalysed by uroporphyrinogen III methyltransferase / synthase: Ple7327_3598.
Step 7: Uroporphyrinogen III <=> Coproporphyrinogen III. Uroporphyrinogen III <=> Coproporphyrinogen III + 4 CO2 (R03197, EC 4.1.1.37). Catalysed by uroporphyrinogen decarboxylase: Ple7327_4343.
Step 8: Coproporphyrinogen III <=> Protoporphyrinogen IX. Coproporphyrinogen III + Oxygen <=> Protoporphyrinogen IX + 2 CO2 + 2 H2O (R03220, EC 1.3.3.3). Catalysed by coproporphyrinogen III oxidase: Ple7327_1028, Ple7327_3804. Alternatively: Coproporphyrinogen III + 2 S-Adenosyl-L-methionine <=> Protoporphyrinogen IX + 2 CO2 + 2 L-Methionine + 2 5'-Deoxyadenosine (R06895, EC 1.3.98.3). Catalysed by oxygen-independent coproporphyrinogen III oxidase: Ple7327_3802.
Step 9: Protoporphyrinogen IX <=> Protoporphyrin. Protoporphyrinogen IX + 3 Acceptor <=> Protoporphyrin + 3 Reduced acceptor (R12605, EC 1.3.99.-). Catalysed by protoporphyrinogen IX oxidase: Ple7327_0365.
Step 10: Protoporphyrin <=> Heme. Protoporphyrin + Fe2+ <=> Heme + 2 H+ (R00310, EC 4.98.1.1). Catalysed by protoporphyrin/coproporphyrin ferrochelatase: Ple7327_1684, Ple7327_3297.

## Lycopene biosynthesis, geranylgeranyl-PP => lycopene (module M00097, complete in this genome)
Step 1: Geranylgeranyl diphosphate <=> Prephytoene diphosphate. 2 Geranylgeranyl diphosphate <=> Diphosphate + Prephytoene diphosphate (R02065, EC 2.5.1.32). Catalysed by 15-cis-phytoene synthase: Ple7327_0168.
Step 2: Prephytoene diphosphate <=> 15-cis-Phytoene. Prephytoene diphosphate <=> Diphosphate + 15-cis-Phytoene (R04218, EC 2.5.1.32). Catalysed by 15-cis-phytoene synthase: Ple7327_0168.
Step 3: 15-cis-Phytoene <=> 15,9'-dicis-Phytofluene. 15-cis-Phytoene + Plastoquinone <=> 15,9'-dicis-Phytofluene + Plastoquinol (R09653, EC 1.3.5.5). Catalysed by 15-cis-phytoene desaturase: Ple7327_0167.
Step 4: 15,9'-dicis-Phytofluene <=> 9,15,9'-tricis-zeta-Carotene. 15,9'-dicis-Phytofluene + Plastoquinone <=> 9,15,9'-tricis-zeta-Carotene + Plastoquinol (R09654, EC 1.3.5.5). Catalysed by 15-cis-phytoene desaturase: Ple7327_0167.
Step 5: 9,15,9'-tricis-zeta-Carotene <=> 9,9'-dicis-zeta-Carotene (R09655, EC 5.2.1.12). Catalysed by zeta-carotene isomerase: Ple7327_0195.
Step 6: 9,9'-dicis-zeta-Carotene <=> 7,9,9'-tricis-Neurosporene. 9,9'-dicis-zeta-Carotene + Quinone <=> 7,9,9'-tricis-Neurosporene + Hydroquinone (R09656, EC 1.3.5.6). Catalysed by zeta-carotene desaturase: Ple7327_2403.
Step 7: 7,9,9'-tricis-Neurosporene <=> 7,9,7',9'-tetracis-Lycopene. 7,9,9'-tricis-Neurosporene + Quinone <=> 7,9,7',9'-tetracis-Lycopene + Hydroquinone (R09658, EC 1.3.5.6). Catalysed by zeta-carotene desaturase: Ple7327_2403.
Step 8: 7,9,7',9'-tetracis-Lycopene <=> Lycopene (R07512, EC 5.2.1.13). Catalysed by prolycopene isomerase: Ple7327_2552.
Step 9: From the product of step 2: 15-cis-Phytoene <=> all-trans-Phytofluene. Reaction R09692. No gene is listed for this step.
Step 10: all-trans-Phytofluene <=> all-trans-zeta-Carotene. all-trans-Phytofluene + Acceptor <=> all-trans-zeta-Carotene + Reduced acceptor (R04787, EC 1.3.5.5). Catalysed by 15-cis-phytoene desaturase: Ple7327_0167.
Step 11: all-trans-zeta-Carotene <=> all-trans-Neurosporene. all-trans-zeta-Carotene + Reduced acceptor + Oxygen <=> all-trans-Neurosporene + 2 H2O + Acceptor (R04798, EC 1.3.5.6). Catalysed by zeta-carotene desaturase: Ple7327_2403.
Step 12: all-trans-Neurosporene <=> Lycopene. all-trans-Neurosporene + Reduced acceptor + Oxygen <=> Lycopene + Acceptor + 2 H2O (R04800, EC 1.3.5.6). Catalysed by zeta-carotene desaturase: Ple7327_2403.

## C5 isoprenoid biosynthesis, non-mevalonate pathway (module M00096, complete in this genome)
Step 1: D-Glyceraldehyde 3-phosphate + Pyruvate <=> 1-Deoxy-D-xylulose 5-phosphate. Pyruvate + D-Glyceraldehyde 3-phosphate <=> 1-Deoxy-D-xylulose 5-phosphate + CO2 (R05636, EC 2.2.1.7). Catalysed by 1-deoxy-D-xylulose-5-phosphate synthase: Ple7327_4267.
